Pathway: Bacterial secretion system - Salmonella enterica subsp. enterica serovar Enteritidis EC20090531
KEGG pathway senq03070
Organism: Salmonella enterica subsp. enterica serovar Enteritidis EC20090531 (Prokaryotes > Bacteria > Enterobacteria > Salmonella)
Projected from a reference pathway through KEGG orthologs, so not all of it need apply to this organism.
Class: Environmental Information Processing > Membrane transport

[Genes]
- AU40_17360: hypothetical protein [K12340]
- AU40_09490: EscF/YscF/HrpA family type III secretion system needle major subunit [K03221]
- AU40_15540: EscF/YscF/HrpA family type III secretion system needle major subunit [K03221]
- AU40_09550: EscC/YscC/HrcC family type III secretion system outer membrane ring protein [K03219]
- AU40_09475: EscJ/YscJ/HrcJ family type III secretion inner membrane ring protein [K03222]
- ssaR (AU40_09425): EscR/YscR/HrcR family type III secretion system export apparatus protein [K03226]
- AU40_09420: EscS/YscS/HrcS family type III secretion system export apparatus protein [K03227]
- AU40_09415: EscT/YscT/HrcT family type III secretion system export apparatus protein [K03228]
- AU40_09410: EscU/YscU/HrcU family type III secretion system export apparatus switch protein [K03229]
- AU40_09450: EscV/YscV/HrcV family type III secretion system export apparatus protein [K03230]
- AU40_15655: EscV/YscV/HrcV family type III secretion system export apparatus protein [K03230]
- AU40_09445: EscN/YscN/HrcN family type III secretion system ATPase [K03224; EC 7.4.2.8]
- AU40_09430: type III secretion system protein SsaQ [K03225]
- AU40_15630: type III secretion system protein SpaO [K03225]
- secD (AU40_02205): preprotein translocase subunit SecD [K03072]
- AU40_02210: preprotein translocase subunit SecF [K03074]
- secE (AU40_22750): preprotein translocase subunit SecE [K03073]
- secG (AU40_17940): preprotein translocase subunit SecG [K03075]
- secY (AU40_18690): preprotein translocase subunit SecY [K03076]
- yajC (AU40_02200): preprotein translocase subunit YajC [K03210]
- AU40_21055: membrane protein insertase YidC [K03217]
- secA (AU40_00795): preprotein translocase subunit SecA [K03070; EC 7.4.2.8]
- AU40_00790: SecA regulator SecM [K13301]
- AU40_19505: signal recognition particle-docking protein FtsY [K03110]
- AU40_20265: preprotein translocase subunit SecB [K03071]
- AU40_14825: signal recognition particle [K03106; EC 3.6.5.4]
- AU40_21740: preprotein translocase subunit TatA [K03116]
- AU40_21745: preprotein translocase [K03117]
- AU40_21750: twin-arginine protein translocation system subunit TatC [K03118]
- tatE (AU40_03380): preprotein translocase subunit SecE [K03425]
- AU40_17045: type VI secretion effector protein (Hcp) [K11903]
